sulfolipid synthesis, eukaryotic pathway in an organism or community that the file does not name
Subsystem of Model Exported from COBRA Toolbox (emilpaulitz/PCM), a genome-scale metabolic model of an organism or community that the file does not name. It holds 3 reactions and 3 genes.

reaction | equation | compartment | EC | gene rule | PMID
SQD3: sulfoquinovosyl transferase | UDP-6-sulfoquinovose [chloroplast] + [GL0201] DG(16:0/18:2(9Z,12Z)), eukaryotic [chloroplastMembrane] + 9.10327 prot_G01326 [chloroplast] => Uridine diphosphate [chloroplast] + H+, proton [chloroplast] + [GL0501] SQDG(16:0/18:2(9Z,12Z)), eukaryotic [chloroplastMembrane] | several | 2.4.1.- | ATTanz_1_5G10220 | -
FAD7_8_h19_EXP_1: sn-2 acyl-lipid omega-3 desaturase, chloroplastic | O2, oxygen [chloroplast] + 2 H+, proton [chloroplast] + 2 Reduced ferredoxin [chloroplast] + [GL0501] SQDG(16:0/18:2(9Z,12Z)), eukaryotic [chloroplastMembrane] + 70.4363 prot_G00848 [chloroplast] => 2 H2O, water [chloroplast] + 2 Oxidized ferredoxin [chloroplast] + [GL0501] SQDG(16:0/18:3(9Z,12Z,15Z)), eukaryotic [chloroplastMembrane] | several | 1.14.19.35 | ATTanz_1_3G19990 | -
FAD7_8_h19_EXP_2: sn-2 acyl-lipid omega-3 desaturase, chloroplastic | O2, oxygen [chloroplast] + 2 H+, proton [chloroplast] + 2 Reduced ferredoxin [chloroplast] + [GL0501] SQDG(16:0/18:2(9Z,12Z)), eukaryotic [chloroplastMembrane] + 69.0637 prot_G01406 [chloroplast] => 2 H2O, water [chloroplast] + 2 Oxidized ferredoxin [chloroplast] + [GL0501] SQDG(16:0/18:3(9Z,12Z,15Z)), eukaryotic [chloroplastMembrane] | several | 1.14.19.35 | ATTanz_1_5G14330 | -

Genes: ATTanz_1_3G19990, ATTanz_1_5G14330, ATTanz_1_5G10220